Primary bile acid biosynthesis in Bacteroides sp. CAG:530 (metagenomic species pangenome msp_0190)
Subsystem of Gut microbiome atlas model msp_0190, a genome-scale metabolic model of Bacteroides sp. CAG:530 (metagenomic species pangenome msp_0190). It holds 4 reactions.
The model file names no subsystems; reactions are grouped by the subsystem or pathway that their identifiers have in BiGG, VMH, KEGG or MetaCyc, so a group may be only a fragment of its pathway.

1. Taurocholate amidohydrolase (rxn02015), EC 3.5.1.24
   H2O + Taurocholate <-> Taurine + Cholate  (cytosol)

2. chenodeoxycholoyltaurine amidohydrolase (rxn02796), EC 3.5.1.24, 3.5.1.74
   H2O + Taurochenodeoxycholate <-> Taurine + Chenodiol  (cytosol)

3. Glycochenodeoxycholate amidohydrolase (rxn02795), EC 3.5.1.24
   H2O + Glycochenodeoxycholate <-> Glycine + Chenodiol  (cytosol)

4. Glycocholate amidohydrolase (rxn04068), EC 3.5.1.24
   H2O + Glycocholate <-> Glycine + Cholate  (cytosol)